A KEGG organism pathway
Organism: Neotabrizicola shimadae (Prokaryotes > Bacteria > Alphaproteobacteria > Neotabrizicola)
The steps and any description are KEGG's general ones. This genome's genes are matched to them by orthology.

Reaction sequence 1:
1. Acetyl-[acyl-carrier protein] + Malonyl-[acyl-carrier protein] => Acetoacetyl-[acp]. Acetyl-[acyl-carrier protein] + Malonyl-[acyl-carrier protein] <=> Acetoacetyl-[acp] + CO2 + Acyl-carrier protein (R04355, EC 2.3.1.179, 2.3.1.41). Catalysed by 3-oxoacyl-[acyl-carrier-protein] synthase I: fabB (JO391_12780); 3-oxoacyl-[acyl-carrier-protein] synthase II: fabF (JO391_04975).
2. Acetoacetyl-[acp] => (3R)-3-Hydroxybutanoyl-[acyl-carrier protein]. (3R)-3-Hydroxybutanoyl-[acyl-carrier protein] + NADP+ <=> Acetoacetyl-[acp] + NADPH + H+ (R04533, EC 1.1.1.100). Catalysed by 3-oxoacyl-[acyl-carrier protein] reductase: fabG (JO391_04940), JO391_05560, JO391_05965, JO391_17940.
3. (3R)-3-Hydroxybutanoyl-[acyl-carrier protein] => But-2-enoyl-[acyl-carrier protein]. (3R)-3-Hydroxybutanoyl-[acyl-carrier protein] <=> But-2-enoyl-[acyl-carrier protein] + H2O (R04428, EC 4.2.1.59). Catalysed by 3-hydroxyacyl-[acyl-carrier protein] dehydratase / trans-2-decenoyl-[acyl-carrier protein] isomerase: fabA (JO391_12775); 3-hydroxyacyl-[acyl-carrier-protein] dehydratase: fabZ (JO391_08370).
4. But-2-enoyl-[acyl-carrier protein] => Butyryl-[acp]. Butyryl-[acp] + NAD+ <=> But-2-enoyl-[acyl-carrier protein] + NADH + H+ (R04429, EC 1.3.1.9). Catalysed by enoyl-[acyl-carrier protein] reductase I: fabI (JO391_00280), fabI (JO391_07945), JO391_12785. Alternatively: Butyryl-[acp] + NADP+ <=> But-2-enoyl-[acyl-carrier protein] + NADPH + H+ (R04430, EC 1.3.1.10). Catalysed by enoyl-[acyl-carrier protein] reductase I: fabI, JO391_12785.
5. Butyryl-[acp] + Malonyl-[acyl-carrier protein] => 3-Oxohexanoyl-[acp]. Butyryl-[acp] + Malonyl-[acyl-carrier protein] <=> 3-Oxohexanoyl-[acp] + CO2 + Acyl-carrier protein (R04952, EC 2.3.1.179, 2.3.1.41). Catalysed by 3-oxoacyl-[acyl-carrier-protein] synthase I: fabB; 3-oxoacyl-[acyl-carrier-protein] synthase II: fabF.
6. 3-Oxohexanoyl-[acp] => (3R)-3-Hydroxyhexanoyl-[acyl-carrier protein]. (3R)-3-Hydroxyhexanoyl-[acyl-carrier protein] + NADP+ <=> 3-Oxohexanoyl-[acp] + NADPH + H+ (R04953, EC 1.1.1.100). Catalysed by 3-oxoacyl-[acyl-carrier protein] reductase: fabG, JO391_05560, JO391_05965, JO391_17940.
7. (3R)-3-Hydroxyhexanoyl-[acyl-carrier protein] => trans-Hex-2-enoyl-[acp]. (3R)-3-Hydroxyhexanoyl-[acyl-carrier protein] <=> trans-Hex-2-enoyl-[acp] + H2O (R04954, EC 4.2.1.59). Catalysed by 3-hydroxyacyl-[acyl-carrier protein] dehydratase / trans-2-decenoyl-[acyl-carrier protein] isomerase: fabA; 3-hydroxyacyl-[acyl-carrier-protein] dehydratase: fabZ.
8. trans-Hex-2-enoyl-[acp] => Hexanoyl-[acp]. Hexanoyl-[acp] + NAD+ <=> trans-Hex-2-enoyl-[acp] + NADH + H+ (R04955, EC 1.3.1.9). Catalysed by enoyl-[acyl-carrier protein] reductase I: fabI, JO391_12785. Alternatively: Hexanoyl-[acp] + NADP+ <=> trans-Hex-2-enoyl-[acp] + NADPH + H+ (R04956, EC 1.3.1.10). Catalysed by enoyl-[acyl-carrier protein] reductase I: fabI, JO391_12785.
9. Hexanoyl-[acp] + Malonyl-[acyl-carrier protein] => 3-Oxooctanoyl-[acp]. Hexanoyl-[acp] + Malonyl-[acyl-carrier protein] <=> 3-Oxooctanoyl-[acp] + CO2 + Acyl-carrier protein (R04957, EC 2.3.1.179, 2.3.1.41). Catalysed by 3-oxoacyl-[acyl-carrier-protein] synthase I: fabB; 3-oxoacyl-[acyl-carrier-protein] synthase II: fabF.
10. 3-Oxooctanoyl-[acp] => (3R)-3-Hydroxyoctanoyl-[acyl-carrier protein]. (3R)-3-Hydroxyoctanoyl-[acyl-carrier protein] + NADP+ <=> 3-Oxooctanoyl-[acp] + NADPH + H+ (R04536, EC 1.1.1.100). Catalysed by 3-oxoacyl-[acyl-carrier protein] reductase: fabG, JO391_05560, JO391_05965, JO391_17940.
11. (3R)-3-Hydroxyoctanoyl-[acyl-carrier protein] => trans-Oct-2-enoyl-[acp]. (3R)-3-Hydroxyoctanoyl-[acyl-carrier protein] <=> trans-Oct-2-enoyl-[acp] + H2O (R04537, EC 4.2.1.59). Catalysed by 3-hydroxyacyl-[acyl-carrier protein] dehydratase / trans-2-decenoyl-[acyl-carrier protein] isomerase: fabA; 3-hydroxyacyl-[acyl-carrier-protein] dehydratase: fabZ.
12. trans-Oct-2-enoyl-[acp] => Octanoyl-[acp]. Octanoyl-[acp] + NAD+ <=> trans-Oct-2-enoyl-[acp] + NADH + H+ (R04958, EC 1.3.1.9). Catalysed by enoyl-[acyl-carrier protein] reductase I: fabI, JO391_12785. Alternatively: Octanoyl-[acp] + NADP+ <=> trans-Oct-2-enoyl-[acp] + NADPH + H+ (R04959, EC 1.3.1.10). Catalysed by enoyl-[acyl-carrier protein] reductase I: fabI, JO391_12785.
13. Octanoyl-[acp] + Malonyl-[acyl-carrier protein] => 3-Oxodecanoyl-[acp]. Octanoyl-[acp] + Malonyl-[acyl-carrier protein] <=> 3-Oxodecanoyl-[acp] + CO2 + Acyl-carrier protein (R04960, EC 2.3.1.179, 2.3.1.41). Catalysed by 3-oxoacyl-[acyl-carrier-protein] synthase I: fabB; 3-oxoacyl-[acyl-carrier-protein] synthase II: fabF.
14. 3-Oxodecanoyl-[acp] => (3R)-3-Hydroxydecanoyl-[acyl-carrier protein]. (3R)-3-Hydroxydecanoyl-[acyl-carrier protein] + NADP+ <=> 3-Oxodecanoyl-[acp] + NADPH (R04534, EC 1.1.1.100). Catalysed by 3-oxoacyl-[acyl-carrier protein] reductase: fabG, JO391_05560, JO391_05965, JO391_17940.
15. (3R)-3-Hydroxydecanoyl-[acyl-carrier protein] => trans-Dec-2-enoyl-[acp]. (3R)-3-Hydroxydecanoyl-[acyl-carrier protein] <=> trans-Dec-2-enoyl-[acp] + H2O (R04535, EC 4.2.1.59). Catalysed by 3-hydroxyacyl-[acyl-carrier protein] dehydratase / trans-2-decenoyl-[acyl-carrier protein] isomerase: fabA; 3-hydroxyacyl-[acyl-carrier-protein] dehydratase: fabZ.
16. trans-Dec-2-enoyl-[acp] => Decanoyl-[acp]. Decanoyl-[acp] + NAD+ <=> trans-Dec-2-enoyl-[acp] + NADH + H+ (R04961, EC 1.3.1.9). Catalysed by enoyl-[acyl-carrier protein] reductase I: fabI, JO391_12785. Alternatively: Decanoyl-[acp] + NADP+ <=> trans-Dec-2-enoyl-[acp] + NADPH + H+ (R04962, EC 1.3.1.10). Catalysed by enoyl-[acyl-carrier protein] reductase I: fabI, JO391_12785.
17. Decanoyl-[acp] + Malonyl-[acyl-carrier protein] => 3-Oxododecanoyl-[acp]. Decanoyl-[acp] + Malonyl-[acyl-carrier protein] <=> 3-Oxododecanoyl-[acp] + CO2 + Acyl-carrier protein (R04963, EC 2.3.1.179, 2.3.1.41). Catalysed by 3-oxoacyl-[acyl-carrier-protein] synthase I: fabB; 3-oxoacyl-[acyl-carrier-protein] synthase II: fabF.
18. 3-Oxododecanoyl-[acp] => (3R)-3-Hydroxydodecanoyl-[acyl-carrier protein]. (3R)-3-Hydroxydodecanoyl-[acyl-carrier protein] + NADP+ <=> 3-Oxododecanoyl-[acp] + NADPH + H+ (R04964, EC 1.1.1.100). Catalysed by 3-oxoacyl-[acyl-carrier protein] reductase: fabG, JO391_05560, JO391_05965, JO391_17940.
19. (3R)-3-Hydroxydodecanoyl-[acyl-carrier protein] => trans-Dodec-2-enoyl-[acp]. (3R)-3-Hydroxydodecanoyl-[acyl-carrier protein] <=> trans-Dodec-2-enoyl-[acp] + H2O (R04965, EC 4.2.1.59). Catalysed by 3-hydroxyacyl-[acyl-carrier protein] dehydratase / trans-2-decenoyl-[acyl-carrier protein] isomerase: fabA; 3-hydroxyacyl-[acyl-carrier-protein] dehydratase: fabZ.
20. trans-Dodec-2-enoyl-[acp] => Dodecanoyl-[acyl-carrier protein]. Dodecanoyl-[acyl-carrier protein] + NAD+ <=> trans-Dodec-2-enoyl-[acp] + NADH + H+ (R04724, EC 1.3.1.9). Catalysed by enoyl-[acyl-carrier protein] reductase I: fabI, JO391_12785. Alternatively: Dodecanoyl-[acyl-carrier protein] + NADP+ <=> trans-Dodec-2-enoyl-[acp] + NADPH + H+ (R04725, EC 1.3.1.10). Catalysed by enoyl-[acyl-carrier protein] reductase I: fabI, JO391_12785.
21. Dodecanoyl-[acyl-carrier protein] + Malonyl-[acyl-carrier protein] => 3-Oxotetradecanoyl-[acp]. Dodecanoyl-[acyl-carrier protein] + Malonyl-[acyl-carrier protein] <=> 3-Oxotetradecanoyl-[acp] + CO2 + Acyl-carrier protein (R04726, EC 2.3.1.179, 2.3.1.41). Catalysed by 3-oxoacyl-[acyl-carrier-protein] synthase I: fabB; 3-oxoacyl-[acyl-carrier-protein] synthase II: fabF.
22. 3-Oxotetradecanoyl-[acp] => (3R)-3-Hydroxytetradecanoyl-[acyl-carrier protein]. (3R)-3-Hydroxytetradecanoyl-[acyl-carrier protein] + NADP+ <=> 3-Oxotetradecanoyl-[acp] + NADPH + H+ (R04566, EC 1.1.1.100). Catalysed by 3-oxoacyl-[acyl-carrier protein] reductase: fabG, JO391_05560, JO391_05965, JO391_17940.
23. (3R)-3-Hydroxytetradecanoyl-[acyl-carrier protein] => trans-Tetradec-2-enoyl-[acp]. (3R)-3-Hydroxytetradecanoyl-[acyl-carrier protein] <=> trans-Tetradec-2-enoyl-[acp] + H2O (R04568, EC 4.2.1.59). Catalysed by 3-hydroxyacyl-[acyl-carrier protein] dehydratase / trans-2-decenoyl-[acyl-carrier protein] isomerase: fabA; 3-hydroxyacyl-[acyl-carrier-protein] dehydratase: fabZ.
24. trans-Tetradec-2-enoyl-[acp] => Tetradecanoyl-[acp]. Tetradecanoyl-[acp] + NAD+ <=> trans-Tetradec-2-enoyl-[acp] + NADH + H+ (R04966, EC 1.3.1.9). Catalysed by enoyl-[acyl-carrier protein] reductase I: fabI, JO391_12785. Alternatively: Tetradecanoyl-[acp] + NADP+ <=> trans-Tetradec-2-enoyl-[acp] + NADPH + H+ (R04967, EC 1.3.1.10). Catalysed by enoyl-[acyl-carrier protein] reductase I: fabI, JO391_12785.
25. Tetradecanoyl-[acp] + Malonyl-[acyl-carrier protein] => 3-Oxohexadecanoyl-[acp]. Tetradecanoyl-[acp] + Malonyl-[acyl-carrier protein] <=> 3-Oxohexadecanoyl-[acp] + CO2 + Acyl-carrier protein (R04968, EC 2.3.1.179, 2.3.1.41). Catalysed by 3-oxoacyl-[acyl-carrier-protein] synthase I: fabB; 3-oxoacyl-[acyl-carrier-protein] synthase II: fabF.
26. 3-Oxohexadecanoyl-[acp] => (3R)-3-Hydroxypalmitoyl-[acyl-carrier protein]. (3R)-3-Hydroxypalmitoyl-[acyl-carrier protein] + NADP+ <=> 3-Oxohexadecanoyl-[acp] + NADPH + H+ (R04543, EC 1.1.1.100). Catalysed by 3-oxoacyl-[acyl-carrier protein] reductase: fabG, JO391_05560, JO391_05965, JO391_17940.
27. (3R)-3-Hydroxypalmitoyl-[acyl-carrier protein] => trans-Hexadec-2-enoyl-[acp]. (3R)-3-Hydroxypalmitoyl-[acyl-carrier protein] <=> trans-Hexadec-2-enoyl-[acp] + H2O (R04544, EC 4.2.1.59). Catalysed by 3-hydroxyacyl-[acyl-carrier protein] dehydratase / trans-2-decenoyl-[acyl-carrier protein] isomerase: fabA; 3-hydroxyacyl-[acyl-carrier-protein] dehydratase: fabZ.
28. trans-Hexadec-2-enoyl-[acp] => Hexadecanoyl-[acp]. Hexadecanoyl-[acp] + NAD+ <=> trans-Hexadec-2-enoyl-[acp] + NADH + H+ (R04969, EC 1.3.1.9). Catalysed by enoyl-[acyl-carrier protein] reductase I: fabI, JO391_12785. Alternatively: Hexadecanoyl-[acp] + NADP+ <=> trans-Hexadec-2-enoyl-[acp] + NADPH + H+ (R04970, EC 1.3.1.10). Catalysed by enoyl-[acyl-carrier protein] reductase I: fabI, JO391_12785.

Reaction sequence 2 (genes listed for only part of it):
1. Acetyl-CoA => Malonyl-CoA. ATP + Acetyl-CoA + HCO3- <=> ADP + Orthophosphate + Malonyl-CoA (R00742, EC 6.4.1.2). Catalysed by acetyl-CoA carboxylase, biotin carboxylase subunit: accC (JO391_07550), JO391_15495; acetyl-CoA carboxylase carboxyl transferase subunit alpha: JO391_14920; acetyl-CoA carboxylase carboxyl transferase subunit beta: JO391_15545; acetyl-CoA carboxylase biotin carboxyl carrier protein: accB (JO391_07545), accB (JO391_15490).
2. Malonyl-CoA => Malonyl-[acyl-carrier protein]. Malonyl-CoA + Acyl-carrier protein <=> CoA + Malonyl-[acyl-carrier protein] (R01626, EC 2.3.1.39). Catalysed by [acyl-carrier-protein] S-malonyltransferase: fabD (JO391_04935).
3. From the substrate of step 1: Acetyl-CoA => Acetyl-[acyl-carrier protein]. Reaction R01624. No gene is listed for this step.
4. Acetyl-[acyl-carrier protein] + Malonyl-[acyl-carrier protein] => Acetoacetyl-[acp]. Reaction R04355 (fabB, fabF), as in step 1 of reaction sequence 1.
* Alternative to steps 3-4: Acetyl-CoA + Malonyl-[acyl-carrier protein] => Acetoacetyl-[acp]. Acetyl-CoA + Malonyl-[acyl-carrier protein] <=> Acetoacetyl-[acp] + CoA + CO2 (R10707, EC 2.3.1.180). Catalysed by 3-oxoacyl-[acyl-carrier-protein] synthase III: JO391_02435.

Reaction sequence 3 (genes listed for only part of it):
1. Palmitoyl-CoA => trans-Hexadec-2-enoyl-CoA. Palmitoyl-CoA + FAD <=> trans-Hexadec-2-enoyl-CoA + FADH2 (R01279, EC 1.3.8.7). Catalysed by acyl-CoA dehydrogenase: JO391_13110, JO391_19395.
2. trans-Hexadec-2-enoyl-CoA <=> (S)-3-Hydroxyhexadecanoyl-CoA. (S)-3-Hydroxyhexadecanoyl-CoA <=> trans-Hexadec-2-enoyl-CoA + H2O (R04738, EC 4.2.1.17). Catalysed by 3-hydroxyacyl-CoA dehydrogenase / enoyl-CoA hydratase / 3-hydroxybutyryl-CoA epimerase: JO391_03070.
3. (S)-3-Hydroxyhexadecanoyl-CoA <=> 3-Oxopalmitoyl-CoA. (S)-3-Hydroxyhexadecanoyl-CoA + NAD+ <=> 3-Oxopalmitoyl-CoA + NADH + H+ (R04737, EC 1.1.1.35). Catalysed by 3-hydroxyacyl-CoA dehydrogenase / enoyl-CoA hydratase / 3-hydroxybutyryl-CoA epimerase: JO391_03070; 3-hydroxyacyl-CoA dehydrogenase: JO391_04080.
4. 3-Oxopalmitoyl-CoA <=> Tetradecanoyl-CoA + Acetyl-CoA. Reaction R03991. No gene is listed for this step.
5. Tetradecanoyl-CoA => trans-Tetradec-2-enoyl-CoA. Tetradecanoyl-CoA + FAD <=> trans-Tetradec-2-enoyl-CoA + FADH2 (R03990, EC 1.3.8.7). Catalysed by acyl-CoA dehydrogenase: JO391_13110, JO391_19395.
6. trans-Tetradec-2-enoyl-CoA <=> (S)-3-Hydroxytetradecanoyl-CoA. (S)-3-Hydroxytetradecanoyl-CoA <=> trans-Tetradec-2-enoyl-CoA + H2O (R04740, EC 4.2.1.17). Catalysed by 3-hydroxyacyl-CoA dehydrogenase / enoyl-CoA hydratase / 3-hydroxybutyryl-CoA epimerase: JO391_03070.
7. (S)-3-Hydroxytetradecanoyl-CoA <=> 3-Oxotetradecanoyl-CoA. (S)-3-Hydroxytetradecanoyl-CoA + NAD+ <=> 3-Oxotetradecanoyl-CoA + NADH (R04739, EC 1.1.1.35). Catalysed by 3-hydroxyacyl-CoA dehydrogenase / enoyl-CoA hydratase / 3-hydroxybutyryl-CoA epimerase: JO391_03070; 3-hydroxyacyl-CoA dehydrogenase: JO391_04080.
8. 3-Oxotetradecanoyl-CoA <=> Lauroyl-CoA + Acetyl-CoA. Reaction R03858. No gene is listed for this step.
9. Lauroyl-CoA => 2-trans-Dodecenoyl-CoA. Lauroyl-CoA + FAD <=> 2-trans-Dodecenoyl-CoA + FADH2 (R03857, EC 1.3.8.7). Catalysed by acyl-CoA dehydrogenase: JO391_13110, JO391_19395.
10. 2-trans-Dodecenoyl-CoA <=> (S)-3-Hydroxydodecanoyl-CoA. (S)-3-Hydroxydodecanoyl-CoA <=> 2-trans-Dodecenoyl-CoA + H2O (R04170, EC 4.2.1.17). Catalysed by 3-hydroxyacyl-CoA dehydrogenase / enoyl-CoA hydratase / 3-hydroxybutyryl-CoA epimerase: JO391_03070.
11. (S)-3-Hydroxydodecanoyl-CoA <=> 3-Oxododecanoyl-CoA. (S)-3-Hydroxydodecanoyl-CoA + NAD+ <=> 3-Oxododecanoyl-CoA + NADH + H+ (R04741, EC 1.1.1.35). Catalysed by 3-hydroxyacyl-CoA dehydrogenase / enoyl-CoA hydratase / 3-hydroxybutyryl-CoA epimerase: JO391_03070; 3-hydroxyacyl-CoA dehydrogenase: JO391_04080.
12. 3-Oxododecanoyl-CoA <=> Decanoyl-CoA + Acetyl-CoA. Reaction R04742. No gene is listed for this step.
13. Decanoyl-CoA => trans-Dec-2-enoyl-CoA. Decanoyl-CoA + FAD <=> trans-Dec-2-enoyl-CoA + FADH2 (R04754, EC 1.3.8.7). Catalysed by acyl-CoA dehydrogenase: JO391_13110, JO391_19395.
14. trans-Dec-2-enoyl-CoA <=> (S)-Hydroxydecanoyl-CoA. (S)-Hydroxydecanoyl-CoA <=> trans-Dec-2-enoyl-CoA + H2O (R04744, EC 4.2.1.17). Catalysed by 3-hydroxyacyl-CoA dehydrogenase / enoyl-CoA hydratase / 3-hydroxybutyryl-CoA epimerase: JO391_03070.
15. (S)-Hydroxydecanoyl-CoA <=> 3-Oxodecanoyl-CoA. (S)-Hydroxydecanoyl-CoA + NAD+ <=> 3-Oxodecanoyl-CoA + NADH + H+ (R04743, EC 1.1.1.35). Catalysed by 3-hydroxyacyl-CoA dehydrogenase: JO391_04080.
16. 3-Oxodecanoyl-CoA <=> Octanoyl-CoA + Acetyl-CoA. Reaction R03778. No gene is listed for this step.
17. Octanoyl-CoA => trans-Oct-2-enoyl-CoA. Octanoyl-CoA + FAD <=> trans-Oct-2-enoyl-CoA + FADH2 (R03777, EC 1.3.8.7). Catalysed by acyl-CoA dehydrogenase: JO391_13110, JO391_19395.
18. trans-Oct-2-enoyl-CoA <=> (S)-3-Hydroxyoctanoyl-CoA. (S)-3-Hydroxyoctanoyl-CoA <=> trans-Oct-2-enoyl-CoA + H2O (R04746, EC 4.2.1.17). Catalysed by 3-hydroxyacyl-CoA dehydrogenase / enoyl-CoA hydratase / 3-hydroxybutyryl-CoA epimerase: JO391_03070.
19. (S)-3-Hydroxyoctanoyl-CoA <=> 3-Oxooctanoyl-CoA. (S)-3-Hydroxyoctanoyl-CoA + NAD+ <=> 3-Oxooctanoyl-CoA + NADH + H+ (R04745, EC 1.1.1.35). Catalysed by 3-hydroxyacyl-CoA dehydrogenase / enoyl-CoA hydratase / 3-hydroxybutyryl-CoA epimerase: JO391_03070; 3-hydroxyacyl-CoA dehydrogenase: JO391_04080.
20. 3-Oxooctanoyl-CoA <=> Hexanoyl-CoA + Acetyl-CoA. Reaction R04747. No gene is listed for this step.
21. Hexanoyl-CoA => trans-Hex-2-enoyl-CoA. Hexanoyl-CoA + FAD <=> trans-Hex-2-enoyl-CoA + FADH2 (R04751, EC 1.3.8.7). Catalysed by acyl-CoA dehydrogenase: JO391_13110, JO391_19395.
22. trans-Hex-2-enoyl-CoA <=> (S)-Hydroxyhexanoyl-CoA. (S)-Hydroxyhexanoyl-CoA <=> trans-Hex-2-enoyl-CoA + H2O (R04749, EC 4.2.1.17). Catalysed by 3-hydroxyacyl-CoA dehydrogenase / enoyl-CoA hydratase / 3-hydroxybutyryl-CoA epimerase: JO391_03070.
23. (S)-Hydroxyhexanoyl-CoA <=> 3-Oxohexanoyl-CoA. (S)-Hydroxyhexanoyl-CoA + NAD+ <=> 3-Oxohexanoyl-CoA + NADH + H+ (R04748, EC 1.1.1.35). Catalysed by 3-hydroxyacyl-CoA dehydrogenase / enoyl-CoA hydratase / 3-hydroxybutyryl-CoA epimerase: JO391_03070; 3-hydroxyacyl-CoA dehydrogenase: JO391_04080.
24. 3-Oxohexanoyl-CoA <=> Butanoyl-CoA + Acetyl-CoA. Acetyl-CoA + Butanoyl-CoA <=> CoA + 3-Oxohexanoyl-CoA (R01177, EC 2.3.1.9). Catalysed by acetyl-CoA C-acetyltransferase: JO391_03085, JO391_06190, bktB (JO391_14395), JO391_14755.
25. Butanoyl-CoA <=> Crotonoyl-CoA. Butanoyl-CoA + FAD <=> FADH2 + Crotonoyl-CoA (R01175, EC 1.3.8.7). Catalysed by acyl-CoA dehydrogenase: JO391_13110, JO391_19395.
26. Crotonoyl-CoA <=> (S)-3-Hydroxybutanoyl-CoA. (S)-3-Hydroxybutanoyl-CoA <=> Crotonoyl-CoA + H2O (R03026, EC 4.2.1.17). Catalysed by 3-hydroxyacyl-CoA dehydrogenase / enoyl-CoA hydratase / 3-hydroxybutyryl-CoA epimerase: JO391_03070.
27. (S)-3-Hydroxybutanoyl-CoA <=> Acetoacetyl-CoA. (S)-3-Hydroxybutanoyl-CoA + NAD+ <=> Acetoacetyl-CoA + NADH + H+ (R01975, EC 1.1.1.35). Catalysed by 3-hydroxyacyl-CoA dehydrogenase / enoyl-CoA hydratase / 3-hydroxybutyryl-CoA epimerase: JO391_03070; 3-hydroxyacyl-CoA dehydrogenase: JO391_04080.
28. Acetoacetyl-CoA <=> Acetyl-CoA. 2 Acetyl-CoA <=> CoA + Acetoacetyl-CoA (R00238, EC 2.3.1.9). Catalysed by acetyl-CoA C-acetyltransferase: JO391_03085, JO391_06190, bktB, JO391_14755.

Further reactions:
* Hexadecanoyl-[acp] => 3-Oxostearoyl-[acp]. Hexadecanoyl-[acp] + Malonyl-[acyl-carrier protein] <=> 3-Oxostearoyl-[acp] + Acyl-carrier protein + CO2 (R07762, EC 2.3.1.179, 2.3.1.41). Catalysed by 3-oxoacyl-[acyl-carrier-protein] synthase I: fabB; 3-oxoacyl-[acyl-carrier-protein] synthase II: fabF.
* 3-Oxostearoyl-[acp] => (3R)-3-Hydroxyoctadecanoyl-[acyl-carrier protein]. 3-Oxostearoyl-[acp] + NADPH + H+ <=> (3R)-3-Hydroxyoctadecanoyl-[acyl-carrier protein] + NADP+ (R07763, EC 1.1.1.100). Catalysed by 3-oxoacyl-[acyl-carrier protein] reductase: fabG, JO391_05560, JO391_05965, JO391_17940.
* (3R)-3-Hydroxyoctadecanoyl-[acyl-carrier protein] => (2E)-Octadecenoyl-[acp]. (3R)-3-Hydroxyoctadecanoyl-[acyl-carrier protein] <=> (2E)-Octadecenoyl-[acp] + H2O (R07764, EC 2.3.1.-, 4.2.1.-). Catalysed by 3-hydroxyacyl-[acyl-carrier-protein] dehydratase: fabZ.
* (2E)-Octadecenoyl-[acp] => Octadecanoyl-[acyl-carrier protein]. (2E)-Octadecenoyl-[acp] + NADH + H+ <=> Octadecanoyl-[acyl-carrier protein] + NAD+ (R07765, EC 1.3.1.9). Catalysed by enoyl-[acyl-carrier protein] reductase I: fabI, JO391_12785.

Name of this pathway: Fatty acid metabolism - Neotabrizicola shimadae
KEGG pathway nsm01212
Class: Pathway map

Modules complete in this genome:
* Fatty acid biosynthesis, initiation (M00082)
* Fatty acid biosynthesis, elongation (M00083)
